Beta-alanine metabolism in Streptococcus agalactiae GB00115
Subsystem of AGORA2 Streptococcus agalactiae GB00115, a genome-scale metabolic model of Streptococcus agalactiae GB00115, version 2.01. It holds 5 reactions and 10 genes.

1. Aminobutyraldehyde Dehydrogenase, EC 1.2.1.-, 1.2.1.19, 1.2.1.3
   4-Aminobutanal + H2O + NAD+ -> 4-Aminobutanoate + 2 H+ + NADH  (cytosol)
   Genes: WP_000542446.1 or SAG0312_RS118425

2. beta-Alanyl-CoA cmmonia-lyase
   beta-Alanyl-CoA <-> H+ + Ammonium + acryloyl-CoA(4-)  (cytosol)
   Genes: WP_000164580.1 or SAG0312_RS116815

3. beta-Alanyl-N(pai)-methyl-L-histidine hydrolase
   Anserine + H2O <-> 3-Methylhistidine + beta-alanine  (cytosol)
   Genes: SAG0312_RS113810

4. N-(D-1-carboxyethyl)-beta-alanine:NAD+ oxidoreductase(beta-alanine-forming)
   beta-Alanopine + H2O + NAD+ <-> beta-alanine + H+ + NADH + Pyruvate  (cytosol)
   Genes: QOR44_RS06445 [WP_000166043.1] or QOR44_RS08795 [WP_000358400.1] or SAG0312_RS111045

5. N-Acetyl-beta-alanine amidohydrolase
   H2O + N-Acetyl-beta-alanine <-> Acetate + beta-alanine  (cytosol)
   Genes: WP_000170466.1 or SAG0312_RS111260